Tyrosine metabolism in Wolbachia endosymbiont of Onchocerca ochengi
Subsystem of Path2Models BMID000000142539, a genome-scale metabolic model of Wolbachia endosymbiont of Onchocerca ochengi. It holds 3 reactions and 1 gene.
The model assigns no subsystems; reactions are grouped by the KEGG pathway of their KEGG reaction, so a group may be only a fragment of its pathway. Arrows are two-way because the pipeline did not curate directions.

reaction | equation | compartment | EC | gene rule | PMID
L-tyrosine:2-oxoglutarate aminotransferase | 2-oxoglutarate + L-tyrosine zwitterion <-> 3-(4-hydroxyphenyl)pyruvate + L-glutamate | intracellular | 2.6.1.1, 2.6.1.5, 2.6.1.57, 2.6.1.9 | wOo_04400 | -
L-Tyrosine:oxygen oxidoreductase (deaminating) | H(+) + H2O + dioxygen + L-tyrosine zwitterion <-> H(+) + NH4(+) + 3-(4-hydroxyphenyl)pyruvate + hydrogen peroxide | intracellular | 1.4.3.2 | wOo_04400 | -
L-tyrosine:pyruvate aminotransferase | pyruvate + L-tyrosine zwitterion <-> 3-(4-hydroxyphenyl)pyruvate + L-alanine zwitterion | intracellular | 2.6.1.58 | wOo_04400 | -